Ubiquinone and other terpenoid-quinone biosynthesis in Clostridiales bacterium CIM:MAG 701 (metagenomic species pangenome msp_0461)
Subsystem of Gut microbiome atlas model msp_0461, a genome-scale metabolic model of Clostridiales bacterium CIM:MAG 701 (metagenomic species pangenome msp_0461). It holds 7 reactions.
The model file names no subsystems; reactions are grouped by the subsystem or pathway that their identifiers have in BiGG, VMH, KEGG or MetaCyc, so a group may be only a fragment of its pathway.

- 2-Oxoglutarate + L-Tyrosine ⇌ L-Glutamate + p-hydroxyphenylpyruvate in the cytosol. L-Tyrosine:2-oxoglutarate aminotransferase (EC 2.6.1.1, 2.6.1.1, 2.6.1.9, 2.6.1.5, 2.6.1.57, 2.6.1.9), no gene assigned.
- ATP + CoA + H+ + Succinylbenzoate → PPi + AMP + Succinylbenzoyl-CoA in the cytosol. O-Succinylbenzoate:CoA ligase (AMP-forming) (EC 6.2.1.26), no gene assigned.
- S-Adenosyl-L-methionine + 2-Octaprenyl-6-methoxy-1,4-benzoquinone → S-Adenosyl-homocysteine + H+ + 2-Octaprenyl-3-methyl-6-methoxy-1,4-benzoquinone in the cytosol. rxn03397 (EC 2.1.1.-), no gene assigned.
- S-Adenosyl-L-methionine + Demethylphylloquinone → S-Adenosyl-homocysteine + H+ + Vitamin K1 in the cytosol. rxn04674 (EC 2.1.1.-), no gene assigned.
- S-Adenosyl-L-methionine + H+ + 2dmmq7 → S-Adenosyl-homocysteine + mql7 in the cytosol. s-adenosylmethione:2-demethylmenaquinol methyltransferase (EC 2.1.1.-), no gene assigned.
- S-Adenosyl-L-methionine + 2-Methyl-6-phytylquinol → S-Adenosyl-homocysteine + H+ + 2,3-Dimethyl-5-phytylquinol in the cytosol. rxn07332 (EC 2.1.1.-, 2.1.1.295), no gene assigned.
- 2-Oxoglutarate + H+ + Isochorismate → CO2 + 2-Succinyl-5-enolpyruvyl-6-hydroxy-3-cyclohexene-1-carboxylate in the cytosol. 2-succinyl-5-enolpyruvyl-6-hydroxy-3-cyclohexene-1-carboxylate (EC 2.2.1.9), no gene assigned.